Path2Models BMID000000142092: Sulfur metabolism
Organism: Haloquadratum walsbyi (strain DSM 16854 / JCM 12705 / C23)
3 reactions and 3 genes.
The model assigns no subsystems; reactions are grouped by the KEGG pathway of their KEGG reaction, so a group may be only a fragment of its pathway. Arrows are two-way because the pipeline did not curate directions.

- acetate + L-cysteine zwitterion <-> O-acetyl-L-serine zwitterion + hydrogen sulfide in the intracellular. O3-acetyl-L-serine:hydrogen-sulfide 2-amino-2-carboxyethyltransferase (EC 2.5.1.47, 2.5.1.49, 2.5.1.65, 4.2.99.8), encoded by HQRW_RS08310. KEGG R00897.
- CoA + O-acetyl-L-serine zwitterion <-> acetyl-CoA(4-) + L-serine in the intracellular. acetyl-CoA:L-serine O-acetyltransferase (EC 2.3.1.30), encoded by epsC. KEGG R00586.
- H(+) + thioredoxin disulfide + adenosine 3',5'-bisphosphate + HSO(3)(-) <-> thioredoxin + 3'-phosphoadenosine-5'-phosphosulfate in the intracellular. adenosine 3',5'-bisphosphate,sulfite:oxidized-thioredoxin oxidoreductase (3'-phosphoadenosine-5'-phosphosulfate -forming) (EC 1.8.4.8), encoded by HQRW_RS03680. KEGG R02021.

Genes: HQRW_RS08310, epsC, HQRW_RS03680